The Consensus Genome-Scale Metabolic Model of Yeast (hongzhonglu/digital_cell_course): Inositol phosphate metabolism
Organism: Saccharomyces cerevisiae S288C
112 reactions and 13 genes.

reaction | equation | compartment | EC | gene rule | PMID
r_0073: 4PP-IP5 depyrophosphorylation to IP6 | 4-diphospho-1D-myo-inositol pentakisphosphate + H2O → H+ + myo-inositol hexakisphosphate + phosphate | cytoplasm | 2.7.4.21, 2.7.4.24, 3.6.1.52, 3.6.1.60 | VIP1 or DDP1 | 17412958
r_0082: 5-diphosphoinositol-1,2,3,4,6-pentakisphosphate diphosphohydrolase | 5-diphospho-1D-myo-inositol pentakisphosphate + H2O → H+ + myo-inositol hexakisphosphate + phosphate | cytoplasm | 3.6.1.52, 3.6.1.60 | DDP1 | 10419486
r_0088: 5PP-IP5 pyrophosphorylation to 4,5-PP2-IP4 | 5-diphospho-1D-myo-inositol pentakisphosphate + 2 H+ + phosphate ⇌ 4,5-bis(diphospho)-1D-myo-inositol tetrakisphosphate + H2O | cytoplasm | 2.7.4.21, 2.7.4.24 | VIP1 | 17412958
r_0089: 5PP-IP5 pyrophosphorylation to 5,6-PP2-IP4 | 5-diphospho-1D-myo-inositol pentakisphosphate + 2 H+ + phosphate ⇌ 5,6-bis(diphospho)-1D-myo-inositol tetrakisphosphate + H2O | cytoplasm | 2.7.4.21, 2.7.4.24 | VIP1 | 17412958
r_0357: diphosphoinositol-1,3,4,6-tetrakisphosphate diphosphohydrolase | 5,6-bis(diphospho)-1D-myo-inositol tetrakisphosphate + 3 H2O → 3 H+ + myo-inositol 1,3,4,5,6-pentakisphosphate + 3 phosphate | cytoplasm | 3.6.1.52, 3.6.1.60 | DDP1 | 10419486
r_0092: 6PP-IP5 depyrophosphorylation to IP6 | 6-diphospho-1D-myo-inositol pentakisphosphate + H2O → H+ + myo-inositol hexakisphosphate + phosphate | cytoplasm | 2.7.4.21, 2.7.4.24, 3.6.1.52, 3.6.1.60 | VIP1 or DDP1 | 17412958
r_0758: myo-inositol-1-phosphate synthase | D-glucose 6-phosphate → 1D-myo-inositol 1-phosphate | cytoplasm | 5.5.1.4 | INO1 | -
r_0757: myo-inositol 1-phosphatase | 1D-myo-inositol 1-phosphate + H2O → myo-inositol + phosphate | cytoplasm | 3.1.3.25 | INM2 or INM1 | 10844654
r_2454: PI synthase (1-16:0, 2-16:1), ER membrane | CDP-diacylglycerol (1-16:0, 2-16:1) + myo-inositol → 2 H+ + CMP + 1-phosphatidyl-1D-myo-inositol (1-16:0, 2-16:1) | endoplasmic reticulum membrane | 2.7.8.11 | PIS1 | 22345606
r_2455: PI synthase (1-16:1, 2-16:1), ER membrane | CDP-diacylglycerol (1-16:1, 2-16:1) + myo-inositol → 2 H+ + CMP + 1-phosphatidyl-1D-myo-inositol (1-16:1, 2-16:1) | endoplasmic reticulum membrane | 2.7.8.11 | PIS1 | 22345606
r_2456: PI synthase (1-18:0, 2-16:1), ER membrane | CDP-diacylglycerol (1-18:0, 2-16:1) + myo-inositol → 2 H+ + CMP + 1-phosphatidyl-1D-myo-inositol (1-18:0, 2-16:1) | endoplasmic reticulum membrane | 2.7.8.11 | PIS1 | 22345606
r_2457: PI synthase (1-18:1, 2-16:1), ER membrane | CDP-diacylglycerol (1-18:1, 2-16:1) + myo-inositol → 2 H+ + CMP + 1-phosphatidyl-1D-myo-inositol (1-18:1, 2-16:1) | endoplasmic reticulum membrane | 2.7.8.11 | PIS1 | 22345606
r_2458: PI synthase (1-16:0, 2-18:1), ER membrane | CDP-diacylglycerol (1-16:0, 2-18:1) + myo-inositol → 2 H+ + CMP + 1-phosphatidyl-1D-myo-inositol (1-16:0, 2-18:1) | endoplasmic reticulum membrane | 2.7.8.11 | PIS1 | 22345606
r_2459: PI synthase (1-16:1, 2-18:1), ER membrane | CDP-diacylglycerol (1-16:1, 2-18:1) + myo-inositol → 2 H+ + CMP + 1-phosphatidyl-1D-myo-inositol (1-16:1, 2-18:1) | endoplasmic reticulum membrane | 2.7.8.11 | PIS1 | 22345606
r_2460: PI synthase (1-18:0, 2-18:1), ER membrane | CDP-diacylglycerol (1-18:0, 2-18:1) + myo-inositol → 2 H+ + CMP + 1-phosphatidyl-1D-myo-inositol (1-18:0, 2-18:1) | endoplasmic reticulum membrane | 2.7.8.11 | PIS1 | 22345606
r_2461: PI synthase (1-18:1, 2-18:1), ER membrane | CDP-diacylglycerol (1-18:1, 2-18:1) + myo-inositol → 2 H+ + CMP + 1-phosphatidyl-1D-myo-inositol (1-18:1, 2-18:1) | endoplasmic reticulum membrane | 2.7.8.11 | PIS1 | 22345606
r_2860: PI 4-P 5-kinase (1-16:0, 2-16:1), nucleus | ATP + H+ + 1-phosphatidyl-1D-myo-inositol 4-phosphate (1-16:0, 2-16:1) → ADP + 1-phosphatidyl-1D-myo-inositol 4,5-bisphosphate (1-16:0, 2-16:1) | nucleus | 2.7.1.68 | MSS4 | 22345606
r_2861: PI 4-P 5-kinase (1-16:1, 2-16:1), nucleus | ATP + H+ + 1-phosphatidyl-1D-myo-inositol 4-phosphate (1-16:1, 2-16:1) → ADP + 1-phosphatidyl-1D-myo-inositol 4,5-bisphosphate (1-16:1, 2-16:1) | nucleus | 2.7.1.68 | MSS4 | 22345606
r_2862: PI 4-P 5-kinase (1-18:0, 2-16:1), nucleus | ATP + H+ + 1-phosphatidyl-1D-myo-inositol 4-phosphate (1-18:0, 2-16:1) → ADP + 1-phosphatidyl-1D-myo-inositol 4,5-bisphosphate (1-18:0, 2-16:1) | nucleus | 2.7.1.68 | MSS4 | 22345606
r_2863: PI 4-P 5-kinase (1-18:1, 2-16:1), nucleus | ATP + H+ + 1-phosphatidyl-1D-myo-inositol 4-phosphate (1-18:1, 2-16:1) → ADP + 1-phosphatidyl-1D-myo-inositol 4,5-bisphosphate (1-18:1, 2-16:1) | nucleus | 2.7.1.68 | MSS4 | 22345606
r_2864: PI 4-P 5-kinase (1-16:0, 2-18:1), nucleus | ATP + H+ + 1-phosphatidyl-1D-myo-inositol 4-phosphate (1-16:0, 2-18:1) → ADP + 1-phosphatidyl-1D-myo-inositol 4,5-bisphosphate (1-16:0, 2-18:1) | nucleus | 2.7.1.68 | MSS4 | 22345606
r_2865: PI 4-P 5-kinase (1-16:1, 2-18:1), nucleus | ATP + H+ + 1-phosphatidyl-1D-myo-inositol 4-phosphate (1-16:1, 2-18:1) → ADP + 1-phosphatidyl-1D-myo-inositol 4,5-bisphosphate (1-16:1, 2-18:1) | nucleus | 2.7.1.68 | MSS4 | 22345606
r_2866: PI 4-P 5-kinase (1-18:0, 2-18:1), nucleus | ATP + H+ + 1-phosphatidyl-1D-myo-inositol 4-phosphate (1-18:0, 2-18:1) → ADP + 1-phosphatidyl-1D-myo-inositol 4,5-bisphosphate (1-18:0, 2-18:1) | nucleus | 2.7.1.68 | MSS4 | 22345606
r_2867: PI 4-P 5-kinase (1-18:1, 2-18:1), nucleus | ATP + H+ + 1-phosphatidyl-1D-myo-inositol 4-phosphate (1-18:1, 2-18:1) → ADP + 1-phosphatidyl-1D-myo-inositol 4,5-bisphosphate (1-18:1, 2-18:1) | nucleus | 2.7.1.68 | MSS4 | 22345606
r_2876: PI 3-P 5-kinase (1-16:0, 2-16:1), vacuolar membrane | H+ + ATP + 1-phosphatidyl-1D-myo-inositol 3-phosphate (1-16:0, 2-16:1) → ADP + 1-phosphatidyl-1D-myo-inositol 3,5-bisphosphate (1-16:0, 2-16:1) | vacuolar membrane | 2.7.1.150 | FAB1 | 22345606
r_2877: PI 3-P 5-kinase (1-16:1, 2-16:1), vacuolar membrane | H+ + ATP + 1-phosphatidyl-1D-myo-inositol 3-phosphate (1-16:1, 2-16:1) → ADP + 1-phosphatidyl-1D-myo-inositol 3,5-bisphosphate (1-16:1, 2-16:1) | vacuolar membrane | 2.7.1.150 | FAB1 | 22345606
r_2878: PI 3-P 5-kinase (1-18:0, 2-16:1), vacuolar membrane | H+ + ATP + 1-phosphatidyl-1D-myo-inositol 3-phosphate (1-18:0, 2-16:1) → ADP + 1-phosphatidyl-1D-myo-inositol 3,5-bisphosphate (1-18:0, 2-16:1) | vacuolar membrane | 2.7.1.150 | FAB1 | 22345606
r_2879: PI 3-P 5-kinase (1-18:1, 2-16:1), vacuolar membrane | H+ + ATP + 1-phosphatidyl-1D-myo-inositol 3-phosphate (1-18:1, 2-16:1) → ADP + 1-phosphatidyl-1D-myo-inositol 3,5-bisphosphate (1-18:1, 2-16:1) | vacuolar membrane | 2.7.1.150 | FAB1 | 22345606
r_2880: PI 3-P 5-kinase (1-16:0, 2-18:1), vacuolar membrane | H+ + ATP + 1-phosphatidyl-1D-myo-inositol 3-phosphate (1-16:0, 2-18:1) → ADP + 1-phosphatidyl-1D-myo-inositol 3,5-bisphosphate (1-16:0, 2-18:1) | vacuolar membrane | 2.7.1.150 | FAB1 | 22345606
r_2881: PI 3-P 5-kinase (1-16:1, 2-18:1), vacuolar membrane | H+ + ATP + 1-phosphatidyl-1D-myo-inositol 3-phosphate (1-16:1, 2-18:1) → ADP + 1-phosphatidyl-1D-myo-inositol 3,5-bisphosphate (1-16:1, 2-18:1) | vacuolar membrane | 2.7.1.150 | FAB1 | 22345606
r_2882: PI 3-P 5-kinase (1-18:0, 2-18:1), vacuolar membrane | H+ + ATP + 1-phosphatidyl-1D-myo-inositol 3-phosphate (1-18:0, 2-18:1) → ADP + 1-phosphatidyl-1D-myo-inositol 3,5-bisphosphate (1-18:0, 2-18:1) | vacuolar membrane | 2.7.1.150 | FAB1 | 22345606
r_2883: PI 3-P 5-kinase (1-18:1, 2-18:1), vacuolar membrane | H+ + ATP + 1-phosphatidyl-1D-myo-inositol 3-phosphate (1-18:1, 2-18:1) → ADP + 1-phosphatidyl-1D-myo-inositol 3,5-bisphosphate (1-18:1, 2-18:1) | vacuolar membrane | 2.7.1.150 | FAB1 | 22345606
r_3176: PI 3,5-P2 phosphatase (1-16:0, 2-16:1), cell envelope | H2O + 1-phosphatidyl-1D-myo-inositol 3,5-bisphosphate (1-16:0, 2-16:1) → 2 H+ + 1-phosphatidyl-1D-myo-inositol 3-phosphate (1-16:0, 2-16:1) + phosphate | cell envelope | 3.1.3.-, 3.1.3.36 | INP52 or INP53 | 22345606
r_3112: PI 3-P phosphatase (1-16:0, 2-16:1), cell envelope | H2O + 1-phosphatidyl-1D-myo-inositol 3-phosphate (1-16:0, 2-16:1) → 2 H+ + 1-phosphatidyl-1D-myo-inositol (1-16:0, 2-16:1) + phosphate | cell envelope | 3.1.3.-, 3.1.3.36 | INP52 or INP53 | 22345606
r_3177: PI 3,5-P2 phosphatase (1-16:1, 2-16:1), cell envelope | H2O + 1-phosphatidyl-1D-myo-inositol 3,5-bisphosphate (1-16:1, 2-16:1) → 2 H+ + phosphate + 1-phosphatidyl-1D-myo-inositol 3-phosphate (1-16:1, 2-16:1) | cell envelope | 3.1.3.-, 3.1.3.36 | INP52 or INP53 | 22345606
r_3113: PI 3-P phosphatase (1-16:1, 2-16:1), cell envelope | H2O + 1-phosphatidyl-1D-myo-inositol 3-phosphate (1-16:1, 2-16:1) → 2 H+ + 1-phosphatidyl-1D-myo-inositol (1-16:1, 2-16:1) + phosphate | cell envelope | 3.1.3.-, 3.1.3.36 | INP52 or INP53 | 22345606
r_3178: PI 3,5-P2 phosphatase (1-18:0, 2-16:1), cell envelope | H2O + 1-phosphatidyl-1D-myo-inositol 3,5-bisphosphate (1-18:0, 2-16:1) → 2 H+ + phosphate + 1-phosphatidyl-1D-myo-inositol 3-phosphate (1-18:0, 2-16:1) | cell envelope | 3.1.3.-, 3.1.3.36 | INP52 or INP53 | 22345606
r_3114: PI 3-P phosphatase (1-18:0, 2-16:1), cell envelope | H2O + 1-phosphatidyl-1D-myo-inositol 3-phosphate (1-18:0, 2-16:1) → 2 H+ + 1-phosphatidyl-1D-myo-inositol (1-18:0, 2-16:1) + phosphate | cell envelope | 3.1.3.-, 3.1.3.36 | INP52 or INP53 | 22345606
r_3179: PI 3,5-P2 phosphatase (1-18:1, 2-16:1), cell envelope | H2O + 1-phosphatidyl-1D-myo-inositol 3,5-bisphosphate (1-18:1, 2-16:1) → 2 H+ + phosphate + 1-phosphatidyl-1D-myo-inositol 3-phosphate (1-18:1, 2-16:1) | cell envelope | 3.1.3.-, 3.1.3.36 | INP52 or INP53 | 22345606
r_3115: PI 3-P phosphatase (1-18:1, 2-16:1), cell envelope | H2O + 1-phosphatidyl-1D-myo-inositol 3-phosphate (1-18:1, 2-16:1) → 2 H+ + 1-phosphatidyl-1D-myo-inositol (1-18:1, 2-16:1) + phosphate | cell envelope | 3.1.3.-, 3.1.3.36 | INP52 or INP53 | 22345606
r_3180: PI 3,5-P2 phosphatase (1-16:0, 2-18:1), cell envelope | H2O + 1-phosphatidyl-1D-myo-inositol 3,5-bisphosphate (1-16:0, 2-18:1) → 2 H+ + phosphate + 1-phosphatidyl-1D-myo-inositol 3-phosphate (1-16:0, 2-18:1) | cell envelope | 3.1.3.-, 3.1.3.36 | INP52 or INP53 | 22345606
r_3116: PI 3-P phosphatase (1-16:0, 2-18:1), cell envelope | H2O + 1-phosphatidyl-1D-myo-inositol 3-phosphate (1-16:0, 2-18:1) → 2 H+ + 1-phosphatidyl-1D-myo-inositol (1-16:0, 2-18:1) + phosphate | cell envelope | 3.1.3.-, 3.1.3.36 | INP52 or INP53 | 22345606
r_3181: PI 3,5-P2 phosphatase (1-16:1, 2-18:1), cell envelope | H2O + 1-phosphatidyl-1D-myo-inositol 3,5-bisphosphate (1-16:1, 2-18:1) → 2 H+ + phosphate + 1-phosphatidyl-1D-myo-inositol 3-phosphate (1-16:1, 2-18:1) | cell envelope | 3.1.3.-, 3.1.3.36 | INP52 or INP53 | 22345606
r_3117: PI 3-P phosphatase (1-16:1, 2-18:1), cell envelope | H2O + 1-phosphatidyl-1D-myo-inositol 3-phosphate (1-16:1, 2-18:1) → 2 H+ + 1-phosphatidyl-1D-myo-inositol (1-16:1, 2-18:1) + phosphate | cell envelope | 3.1.3.-, 3.1.3.36 | INP52 or INP53 | 22345606
r_3182: PI 3,5-P2 phosphatase (1-18:0, 2-18:1), cell envelope | H2O + 1-phosphatidyl-1D-myo-inositol 3,5-bisphosphate (1-18:0, 2-18:1) → 2 H+ + phosphate + 1-phosphatidyl-1D-myo-inositol 3-phosphate (1-18:0, 2-18:1) | cell envelope | 3.1.3.-, 3.1.3.36 | INP52 or INP53 | 22345606
r_3118: PI 3-P phosphatase (1-18:0, 2-18:1), cell envelope | H2O + 1-phosphatidyl-1D-myo-inositol 3-phosphate (1-18:0, 2-18:1) → 2 H+ + 1-phosphatidyl-1D-myo-inositol (1-18:0, 2-18:1) + phosphate | cell envelope | 3.1.3.-, 3.1.3.36 | INP52 or INP53 | 22345606
r_3183: PI 3,5-P2 phosphatase (1-18:1, 2-18:1), cell envelope | H2O + 1-phosphatidyl-1D-myo-inositol 3,5-bisphosphate (1-18:1, 2-18:1) → 2 H+ + phosphate + 1-phosphatidyl-1D-myo-inositol 3-phosphate (1-18:1, 2-18:1) | cell envelope | 3.1.3.-, 3.1.3.36 | INP52 or INP53 | 22345606
r_3119: PI 3-P phosphatase (1-18:1, 2-18:1), cell envelope | H2O + 1-phosphatidyl-1D-myo-inositol 3-phosphate (1-18:1, 2-18:1) → 2 H+ + 1-phosphatidyl-1D-myo-inositol (1-18:1, 2-18:1) + phosphate | cell envelope | 3.1.3.-, 3.1.3.36 | INP52 or INP53 | 22345606
r_3184: PI 3,5-P2 phosphatase (1-16:0, 2-16:1), cytoplasm | H2O + 1-phosphatidyl-1D-myo-inositol 3,5-bisphosphate (1-16:0, 2-16:1) → 2 H+ + phosphate + 1-phosphatidyl-1D-myo-inositol 3-phosphate (1-16:0, 2-16:1) | cytoplasm | 3.1.3.-, 3.1.3.36 | INP52 or INP53 | 22345606
r_3120: PI 3-P phosphatase (1-16:0, 2-16:1), cytoplasm | H2O + 1-phosphatidyl-1D-myo-inositol 3-phosphate (1-16:0, 2-16:1) → 2 H+ + phosphate + 1-phosphatidyl-1D-myo-inositol (1-16:0, 2-16:1) | cytoplasm | 3.1.3.-, 3.1.3.36, 3.1.3.64 | YMR1 or INP52 or INP53 | 22345606
r_3185: PI 3,5-P2 phosphatase (1-16:1, 2-16:1), cytoplasm | H2O + 1-phosphatidyl-1D-myo-inositol 3,5-bisphosphate (1-16:1, 2-16:1) → 2 H+ + phosphate + 1-phosphatidyl-1D-myo-inositol 3-phosphate (1-16:1, 2-16:1) | cytoplasm | 3.1.3.-, 3.1.3.36 | INP52 or INP53 | 22345606
r_3121: PI 3-P phosphatase (1-16:1, 2-16:1), cytoplasm | H2O + 1-phosphatidyl-1D-myo-inositol 3-phosphate (1-16:1, 2-16:1) → 2 H+ + phosphate + 1-phosphatidyl-1D-myo-inositol (1-16:1, 2-16:1) | cytoplasm | 3.1.3.-, 3.1.3.36, 3.1.3.64 | YMR1 or INP52 or INP53 | 22345606
r_3186: PI 3,5-P2 phosphatase (1-18:0, 2-16:1), cytoplasm | H2O + 1-phosphatidyl-1D-myo-inositol 3,5-bisphosphate (1-18:0, 2-16:1) → 2 H+ + phosphate + 1-phosphatidyl-1D-myo-inositol 3-phosphate (1-18:0, 2-16:1) | cytoplasm | 3.1.3.-, 3.1.3.36 | INP52 or INP53 | 22345606
r_3122: PI 3-P phosphatase (1-18:0, 2-16:1), cytoplasm | H2O + 1-phosphatidyl-1D-myo-inositol 3-phosphate (1-18:0, 2-16:1) → 2 H+ + phosphate + 1-phosphatidyl-1D-myo-inositol (1-18:0, 2-16:1) | cytoplasm | 3.1.3.-, 3.1.3.36, 3.1.3.64 | YMR1 or INP52 or INP53 | 22345606
r_3187: PI 3,5-P2 phosphatase (1-18:1, 2-16:1), cytoplasm | H2O + 1-phosphatidyl-1D-myo-inositol 3,5-bisphosphate (1-18:1, 2-16:1) → 2 H+ + phosphate + 1-phosphatidyl-1D-myo-inositol 3-phosphate (1-18:1, 2-16:1) | cytoplasm | 3.1.3.-, 3.1.3.36 | INP52 or INP53 | 22345606
r_3123: PI 3-P phosphatase (1-18:1, 2-16:1), cytoplasm | H2O + 1-phosphatidyl-1D-myo-inositol 3-phosphate (1-18:1, 2-16:1) → 2 H+ + phosphate + 1-phosphatidyl-1D-myo-inositol (1-18:1, 2-16:1) | cytoplasm | 3.1.3.-, 3.1.3.36, 3.1.3.64 | YMR1 or INP52 or INP53 | 22345606
r_3188: PI 3,5-P2 phosphatase (1-16:0, 2-18:1), cytoplasm | H2O + 1-phosphatidyl-1D-myo-inositol 3,5-bisphosphate (1-16:0, 2-18:1) → 2 H+ + phosphate + 1-phosphatidyl-1D-myo-inositol 3-phosphate (1-16:0, 2-18:1) | cytoplasm | 3.1.3.-, 3.1.3.36 | INP52 or INP53 | 22345606
r_3124: PI 3-P phosphatase (1-16:0, 2-18:1), cytoplasm | H2O + 1-phosphatidyl-1D-myo-inositol 3-phosphate (1-16:0, 2-18:1) → 2 H+ + phosphate + 1-phosphatidyl-1D-myo-inositol (1-16:0, 2-18:1) | cytoplasm | 3.1.3.-, 3.1.3.36, 3.1.3.64 | YMR1 or INP52 or INP53 | 22345606
r_3189: PI 3,5-P2 phosphatase (1-16:1, 2-18:1), cytoplasm | H2O + 1-phosphatidyl-1D-myo-inositol 3,5-bisphosphate (1-16:1, 2-18:1) → 2 H+ + phosphate + 1-phosphatidyl-1D-myo-inositol 3-phosphate (1-16:1, 2-18:1) | cytoplasm | 3.1.3.-, 3.1.3.36 | INP52 or INP53 | 22345606
r_3125: PI 3-P phosphatase (1-16:1, 2-18:1), cytoplasm | H2O + 1-phosphatidyl-1D-myo-inositol 3-phosphate (1-16:1, 2-18:1) → 2 H+ + phosphate + 1-phosphatidyl-1D-myo-inositol (1-16:1, 2-18:1) | cytoplasm | 3.1.3.-, 3.1.3.36, 3.1.3.64 | YMR1 or INP52 or INP53 | 22345606
r_3190: PI 3,5-P2 phosphatase (1-18:0, 2-18:1), cytoplasm | H2O + 1-phosphatidyl-1D-myo-inositol 3,5-bisphosphate (1-18:0, 2-18:1) → 2 H+ + phosphate + 1-phosphatidyl-1D-myo-inositol 3-phosphate (1-18:0, 2-18:1) | cytoplasm | 3.1.3.-, 3.1.3.36 | INP52 or INP53 | 22345606
r_3126: PI 3-P phosphatase (1-18:0, 2-18:1), cytoplasm | H2O + 1-phosphatidyl-1D-myo-inositol 3-phosphate (1-18:0, 2-18:1) → 2 H+ + phosphate + 1-phosphatidyl-1D-myo-inositol (1-18:0, 2-18:1) | cytoplasm | 3.1.3.-, 3.1.3.36, 3.1.3.64 | YMR1 or INP52 or INP53 | 22345606
r_3191: PI 3,5-P2 phosphatase (1-18:1, 2-18:1), cytoplasm | H2O + 1-phosphatidyl-1D-myo-inositol 3,5-bisphosphate (1-18:1, 2-18:1) → 2 H+ + phosphate + 1-phosphatidyl-1D-myo-inositol 3-phosphate (1-18:1, 2-18:1) | cytoplasm | 3.1.3.-, 3.1.3.36 | INP52 or INP53 | 22345606
r_3127: PI 3-P phosphatase (1-18:1, 2-18:1), cytoplasm | H2O + 1-phosphatidyl-1D-myo-inositol 3-phosphate (1-18:1, 2-18:1) → 2 H+ + phosphate + 1-phosphatidyl-1D-myo-inositol (1-18:1, 2-18:1) | cytoplasm | 3.1.3.-, 3.1.3.36, 3.1.3.64 | YMR1 or INP52 or INP53 | 22345606
r_3200: PI 4,5-P2 phosphatase (1-16:0, 2-16:1), cytoplasm | H2O + 1-phosphatidyl-1D-myo-inositol 4,5-bisphosphate (1-16:0, 2-16:1) → 2 H+ + phosphate + 1-phosphatidyl-1D-myo-inositol 4-phosphate (1-16:0, 2-16:1) | cytoplasm | 3.1.3.-, 3.1.3.36 | INP51 or INP52 or INP53 | 22345606
r_3152: PI 4-P phosphatase (1-16:0, 2-16:1), cytoplasm | H2O + 1-phosphatidyl-1D-myo-inositol 4-phosphate (1-16:0, 2-16:1) → 2 H+ + phosphate + 1-phosphatidyl-1D-myo-inositol (1-16:0, 2-16:1) | cytoplasm | 3.1.3.-, 3.1.3.36 | INP52 or INP53 | 22345606
r_3201: PI 4,5-P2 phosphatase (1-16:1, 2-16:1), cytoplasm | H2O + 1-phosphatidyl-1D-myo-inositol 4,5-bisphosphate (1-16:1, 2-16:1) → 2 H+ + phosphate + 1-phosphatidyl-1D-myo-inositol 4-phosphate (1-16:1, 2-16:1) | cytoplasm | 3.1.3.-, 3.1.3.36 | INP51 or INP52 or INP53 | 22345606
r_3153: PI 4-P phosphatase (1-16:1, 2-16:1), cytoplasm | H2O + 1-phosphatidyl-1D-myo-inositol 4-phosphate (1-16:1, 2-16:1) → 2 H+ + phosphate + 1-phosphatidyl-1D-myo-inositol (1-16:1, 2-16:1) | cytoplasm | 3.1.3.-, 3.1.3.36 | INP52 or INP53 | 22345606
r_3202: PI 4,5-P2 phosphatase (1-18:0, 2-16:1), cytoplasm | H2O + 1-phosphatidyl-1D-myo-inositol 4,5-bisphosphate (1-18:0, 2-16:1) → 2 H+ + phosphate + 1-phosphatidyl-1D-myo-inositol 4-phosphate (1-18:0, 2-16:1) | cytoplasm | 3.1.3.-, 3.1.3.36 | INP51 or INP52 or INP53 | 22345606
r_3154: PI 4-P phosphatase (1-18:0, 2-16:1), cytoplasm | H2O + 1-phosphatidyl-1D-myo-inositol 4-phosphate (1-18:0, 2-16:1) → 2 H+ + phosphate + 1-phosphatidyl-1D-myo-inositol (1-18:0, 2-16:1) | cytoplasm | 3.1.3.-, 3.1.3.36 | INP52 or INP53 | 22345606
r_3203: PI 4,5-P2 phosphatase (1-18:1, 2-16:1), cytoplasm | H2O + 1-phosphatidyl-1D-myo-inositol 4,5-bisphosphate (1-18:1, 2-16:1) → 2 H+ + phosphate + 1-phosphatidyl-1D-myo-inositol 4-phosphate (1-18:1, 2-16:1) | cytoplasm | 3.1.3.-, 3.1.3.36 | INP51 or INP52 or INP53 | 22345606
r_3155: PI 4-P phosphatase (1-18:1, 2-16:1), cytoplasm | H2O + 1-phosphatidyl-1D-myo-inositol 4-phosphate (1-18:1, 2-16:1) → 2 H+ + phosphate + 1-phosphatidyl-1D-myo-inositol (1-18:1, 2-16:1) | cytoplasm | 3.1.3.-, 3.1.3.36 | INP52 or INP53 | 22345606
r_3204: PI 4,5-P2 phosphatase (1-16:0, 2-18:1), cytoplasm | H2O + 1-phosphatidyl-1D-myo-inositol 4,5-bisphosphate (1-16:0, 2-18:1) → 2 H+ + phosphate + 1-phosphatidyl-1D-myo-inositol 4-phosphate (1-16:0, 2-18:1) | cytoplasm | 3.1.3.-, 3.1.3.36 | INP51 or INP52 or INP53 | 22345606
r_3156: PI 4-P phosphatase (1-16:0, 2-18:1), cytoplasm | H2O + 1-phosphatidyl-1D-myo-inositol 4-phosphate (1-16:0, 2-18:1) → 2 H+ + phosphate + 1-phosphatidyl-1D-myo-inositol (1-16:0, 2-18:1) | cytoplasm | 3.1.3.-, 3.1.3.36 | INP52 or INP53 | 22345606
r_3205: PI 4,5-P2 phosphatase (1-16:1, 2-18:1), cytoplasm | H2O + 1-phosphatidyl-1D-myo-inositol 4,5-bisphosphate (1-16:1, 2-18:1) → 2 H+ + phosphate + 1-phosphatidyl-1D-myo-inositol 4-phosphate (1-16:1, 2-18:1) | cytoplasm | 3.1.3.-, 3.1.3.36 | INP51 or INP52 or INP53 | 22345606
r_3157: PI 4-P phosphatase (1-16:1, 2-18:1), cytoplasm | H2O + 1-phosphatidyl-1D-myo-inositol 4-phosphate (1-16:1, 2-18:1) → 2 H+ + phosphate + 1-phosphatidyl-1D-myo-inositol (1-16:1, 2-18:1) | cytoplasm | 3.1.3.-, 3.1.3.36 | INP52 or INP53 | 22345606
r_3206: PI 4,5-P2 phosphatase (1-18:0, 2-18:1), cytoplasm | H2O + 1-phosphatidyl-1D-myo-inositol 4,5-bisphosphate (1-18:0, 2-18:1) → 2 H+ + phosphate + 1-phosphatidyl-1D-myo-inositol 4-phosphate (1-18:0, 2-18:1) | cytoplasm | 3.1.3.-, 3.1.3.36 | INP51 or INP52 or INP53 | 22345606
r_3158: PI 4-P phosphatase (1-18:0, 2-18:1), cytoplasm | H2O + 1-phosphatidyl-1D-myo-inositol 4-phosphate (1-18:0, 2-18:1) → 2 H+ + phosphate + 1-phosphatidyl-1D-myo-inositol (1-18:0, 2-18:1) | cytoplasm | 3.1.3.-, 3.1.3.36 | INP52 or INP53 | 22345606
r_3207: PI 4,5-P2 phosphatase (1-18:1, 2-18:1), cytoplasm | H2O + 1-phosphatidyl-1D-myo-inositol 4,5-bisphosphate (1-18:1, 2-18:1) → 2 H+ + phosphate + 1-phosphatidyl-1D-myo-inositol 4-phosphate (1-18:1, 2-18:1) | cytoplasm | 3.1.3.-, 3.1.3.36 | INP51 or INP52 or INP53 | 22345606
r_3159: PI 4-P phosphatase (1-18:1, 2-18:1), cytoplasm | H2O + 1-phosphatidyl-1D-myo-inositol 4-phosphate (1-18:1, 2-18:1) → 2 H+ + phosphate + 1-phosphatidyl-1D-myo-inositol (1-18:1, 2-18:1) | cytoplasm | 3.1.3.-, 3.1.3.36 | INP52 or INP53 | 22345606
r_3208: PI 4,5-P2 phosphatase (1-16:0, 2-16:1), ER membrane | H2O + 1-phosphatidyl-1D-myo-inositol 4,5-bisphosphate (1-16:0, 2-16:1) → 2 H+ + phosphate + 1-phosphatidyl-1D-myo-inositol 4-phosphate (1-16:0, 2-16:1) | endoplasmic reticulum membrane | 3.1.3.36 | INP54 | 22345606
r_3209: PI 4,5-P2 phosphatase (1-16:1, 2-16:1), ER membrane | H2O + 1-phosphatidyl-1D-myo-inositol 4,5-bisphosphate (1-16:1, 2-16:1) → 2 H+ + phosphate + 1-phosphatidyl-1D-myo-inositol 4-phosphate (1-16:1, 2-16:1) | endoplasmic reticulum membrane | 3.1.3.36 | INP54 | 22345606
r_3210: PI 4,5-P2 phosphatase (1-18:0, 2-16:1), ER membrane | H2O + 1-phosphatidyl-1D-myo-inositol 4,5-bisphosphate (1-18:0, 2-16:1) → 2 H+ + phosphate + 1-phosphatidyl-1D-myo-inositol 4-phosphate (1-18:0, 2-16:1) | endoplasmic reticulum membrane | 3.1.3.36 | INP54 | 22345606
r_3211: PI 4,5-P2 phosphatase (1-18:1, 2-16:1), ER membrane | H2O + 1-phosphatidyl-1D-myo-inositol 4,5-bisphosphate (1-18:1, 2-16:1) → 2 H+ + phosphate + 1-phosphatidyl-1D-myo-inositol 4-phosphate (1-18:1, 2-16:1) | endoplasmic reticulum membrane | 3.1.3.36 | INP54 | 22345606
r_3212: PI 4,5-P2 phosphatase (1-16:0, 2-18:1), ER membrane | H2O + 1-phosphatidyl-1D-myo-inositol 4,5-bisphosphate (1-16:0, 2-18:1) → 2 H+ + phosphate + 1-phosphatidyl-1D-myo-inositol 4-phosphate (1-16:0, 2-18:1) | endoplasmic reticulum membrane | 3.1.3.36 | INP54 | 22345606
r_3213: PI 4,5-P2 phosphatase (1-16:1, 2-18:1), ER membrane | H2O + 1-phosphatidyl-1D-myo-inositol 4,5-bisphosphate (1-16:1, 2-18:1) → 2 H+ + phosphate + 1-phosphatidyl-1D-myo-inositol 4-phosphate (1-16:1, 2-18:1) | endoplasmic reticulum membrane | 3.1.3.36 | INP54 | 22345606
r_3214: PI 4,5-P2 phosphatase (1-18:0, 2-18:1), ER membrane | H2O + 1-phosphatidyl-1D-myo-inositol 4,5-bisphosphate (1-18:0, 2-18:1) → 2 H+ + phosphate + 1-phosphatidyl-1D-myo-inositol 4-phosphate (1-18:0, 2-18:1) | endoplasmic reticulum membrane | 3.1.3.36 | INP54 | 22345606
r_3215: PI 4,5-P2 phosphatase (1-18:1, 2-18:1), ER membrane | H2O + 1-phosphatidyl-1D-myo-inositol 4,5-bisphosphate (1-18:1, 2-18:1) → 2 H+ + phosphate + 1-phosphatidyl-1D-myo-inositol 4-phosphate (1-18:1, 2-18:1) | endoplasmic reticulum membrane | 3.1.3.36 | INP54 | 22345606
r_2868: PI 4-P 5-kinase (1-16:0, 2-16:1), cell envelope | H+ + ATP + 1-phosphatidyl-1D-myo-inositol 4-phosphate (1-16:0, 2-16:1) → ADP + 1-phosphatidyl-1D-myo-inositol 4,5-bisphosphate (1-16:0, 2-16:1) | cell envelope | 2.7.1.68 | MSS4 | 22345606
r_3192: PI 4,5-P2 phosphatase (1-16:0, 2-16:1), cell envelope | 1-phosphatidyl-1D-myo-inositol 4,5-bisphosphate (1-16:0, 2-16:1) + H2O → 2 H+ + 1-phosphatidyl-1D-myo-inositol 4-phosphate (1-16:0, 2-16:1) + phosphate | cell envelope | 3.1.3.-, 3.1.3.36 | INP51 or INP52 or INP53 | 22345606
r_3144: PI 4-P phosphatase (1-16:0, 2-16:1), cell envelope | 1-phosphatidyl-1D-myo-inositol 4-phosphate (1-16:0, 2-16:1) + H2O → 2 H+ + 1-phosphatidyl-1D-myo-inositol (1-16:0, 2-16:1) + phosphate | cell envelope | 3.1.3.-, 3.1.3.36 | INP52 or INP53 | 22345606
r_2869: PI 4-P 5-kinase (1-16:1, 2-16:1), cell envelope | H+ + ATP + 1-phosphatidyl-1D-myo-inositol 4-phosphate (1-16:1, 2-16:1) → ADP + 1-phosphatidyl-1D-myo-inositol 4,5-bisphosphate (1-16:1, 2-16:1) | cell envelope | 2.7.1.68 | MSS4 | 22345606
r_3193: PI 4,5-P2 phosphatase (1-16:1, 2-16:1), cell envelope | 1-phosphatidyl-1D-myo-inositol 4,5-bisphosphate (1-16:1, 2-16:1) + H2O → 2 H+ + 1-phosphatidyl-1D-myo-inositol 4-phosphate (1-16:1, 2-16:1) + phosphate | cell envelope | 3.1.3.-, 3.1.3.36 | INP51 or INP52 or INP53 | 22345606
r_3145: PI 4-P phosphatase (1-16:1, 2-16:1), cell envelope | 1-phosphatidyl-1D-myo-inositol 4-phosphate (1-16:1, 2-16:1) + H2O → 2 H+ + 1-phosphatidyl-1D-myo-inositol (1-16:1, 2-16:1) + phosphate | cell envelope | 3.1.3.-, 3.1.3.36 | INP52 or INP53 | 22345606
r_2870: PI 4-P 5-kinase (1-18:0, 2-16:1), cell envelope | H+ + ATP + 1-phosphatidyl-1D-myo-inositol 4-phosphate (1-18:0, 2-16:1) → ADP + 1-phosphatidyl-1D-myo-inositol 4,5-bisphosphate (1-18:0, 2-16:1) | cell envelope | 2.7.1.68 | MSS4 | 22345606
r_3194: PI 4,5-P2 phosphatase (1-18:0, 2-16:1), cell envelope | 1-phosphatidyl-1D-myo-inositol 4,5-bisphosphate (1-18:0, 2-16:1) + H2O → 2 H+ + 1-phosphatidyl-1D-myo-inositol 4-phosphate (1-18:0, 2-16:1) + phosphate | cell envelope | 3.1.3.-, 3.1.3.36 | INP51 or INP52 or INP53 | 22345606
r_3146: PI 4-P phosphatase (1-18:0, 2-16:1), cell envelope | 1-phosphatidyl-1D-myo-inositol 4-phosphate (1-18:0, 2-16:1) + H2O → 2 H+ + 1-phosphatidyl-1D-myo-inositol (1-18:0, 2-16:1) + phosphate | cell envelope | 3.1.3.-, 3.1.3.36 | INP52 or INP53 | 22345606
r_2871: PI 4-P 5-kinase (1-18:1, 2-16:1), cell envelope | H+ + ATP + 1-phosphatidyl-1D-myo-inositol 4-phosphate (1-18:1, 2-16:1) → ADP + 1-phosphatidyl-1D-myo-inositol 4,5-bisphosphate (1-18:1, 2-16:1) | cell envelope | 2.7.1.68 | MSS4 | 22345606
r_3195: PI 4,5-P2 phosphatase (1-18:1, 2-16:1), cell envelope | 1-phosphatidyl-1D-myo-inositol 4,5-bisphosphate (1-18:1, 2-16:1) + H2O → 2 H+ + 1-phosphatidyl-1D-myo-inositol 4-phosphate (1-18:1, 2-16:1) + phosphate | cell envelope | 3.1.3.-, 3.1.3.36 | INP51 or INP52 or INP53 | 22345606
r_3147: PI 4-P phosphatase (1-18:1, 2-16:1), cell envelope | 1-phosphatidyl-1D-myo-inositol 4-phosphate (1-18:1, 2-16:1) + H2O → 2 H+ + 1-phosphatidyl-1D-myo-inositol (1-18:1, 2-16:1) + phosphate | cell envelope | 3.1.3.-, 3.1.3.36 | INP52 or INP53 | 22345606
r_2872: PI 4-P 5-kinase (1-16:0, 2-18:1), cell envelope | H+ + ATP + 1-phosphatidyl-1D-myo-inositol 4-phosphate (1-16:0, 2-18:1) → ADP + 1-phosphatidyl-1D-myo-inositol 4,5-bisphosphate (1-16:0, 2-18:1) | cell envelope | 2.7.1.68 | MSS4 | 22345606
r_3196: PI 4,5-P2 phosphatase (1-16:0, 2-18:1), cell envelope | 1-phosphatidyl-1D-myo-inositol 4,5-bisphosphate (1-16:0, 2-18:1) + H2O → 2 H+ + 1-phosphatidyl-1D-myo-inositol 4-phosphate (1-16:0, 2-18:1) + phosphate | cell envelope | 3.1.3.-, 3.1.3.36 | INP51 or INP52 or INP53 | 22345606
r_3148: PI 4-P phosphatase (1-16:0, 2-18:1), cell envelope | 1-phosphatidyl-1D-myo-inositol 4-phosphate (1-16:0, 2-18:1) + H2O → 2 H+ + 1-phosphatidyl-1D-myo-inositol (1-16:0, 2-18:1) + phosphate | cell envelope | 3.1.3.-, 3.1.3.36 | INP52 or INP53 | 22345606
r_2873: PI 4-P 5-kinase (1-16:1, 2-18:1), cell envelope | H+ + ATP + 1-phosphatidyl-1D-myo-inositol 4-phosphate (1-16:1, 2-18:1) → ADP + 1-phosphatidyl-1D-myo-inositol 4,5-bisphosphate (1-16:1, 2-18:1) | cell envelope | 2.7.1.68 | MSS4 | 22345606
r_3197: PI 4,5-P2 phosphatase (1-16:1, 2-18:1), cell envelope | 1-phosphatidyl-1D-myo-inositol 4,5-bisphosphate (1-16:1, 2-18:1) + H2O → 2 H+ + 1-phosphatidyl-1D-myo-inositol 4-phosphate (1-16:1, 2-18:1) + phosphate | cell envelope | 3.1.3.-, 3.1.3.36 | INP51 or INP52 or INP53 | 22345606
r_3149: PI 4-P phosphatase (1-16:1, 2-18:1), cell envelope | 1-phosphatidyl-1D-myo-inositol 4-phosphate (1-16:1, 2-18:1) + H2O → 2 H+ + 1-phosphatidyl-1D-myo-inositol (1-16:1, 2-18:1) + phosphate | cell envelope | 3.1.3.-, 3.1.3.36 | INP52 or INP53 | 22345606
r_2874: PI 4-P 5-kinase (1-18:0, 2-18:1), cell envelope | H+ + ATP + 1-phosphatidyl-1D-myo-inositol 4-phosphate (1-18:0, 2-18:1) → ADP + 1-phosphatidyl-1D-myo-inositol 4,5-bisphosphate (1-18:0, 2-18:1) | cell envelope | 2.7.1.68 | MSS4 | 22345606
r_3198: PI 4,5-P2 phosphatase (1-18:0, 2-18:1), cell envelope | 1-phosphatidyl-1D-myo-inositol 4,5-bisphosphate (1-18:0, 2-18:1) + H2O → 2 H+ + 1-phosphatidyl-1D-myo-inositol 4-phosphate (1-18:0, 2-18:1) + phosphate | cell envelope | 3.1.3.-, 3.1.3.36 | INP51 or INP52 or INP53 | 22345606
r_3150: PI 4-P phosphatase (1-18:0, 2-18:1), cell envelope | 1-phosphatidyl-1D-myo-inositol 4-phosphate (1-18:0, 2-18:1) + H2O → 2 H+ + 1-phosphatidyl-1D-myo-inositol (1-18:0, 2-18:1) + phosphate | cell envelope | 3.1.3.-, 3.1.3.36 | INP52 or INP53 | 22345606
r_2875: PI 4-P 5-kinase (1-18:1, 2-18:1), cell envelope | H+ + ATP + 1-phosphatidyl-1D-myo-inositol 4-phosphate (1-18:1, 2-18:1) → ADP + 1-phosphatidyl-1D-myo-inositol 4,5-bisphosphate (1-18:1, 2-18:1) | cell envelope | 2.7.1.68 | MSS4 | 22345606
r_3199: PI 4,5-P2 phosphatase (1-18:1, 2-18:1), cell envelope | 1-phosphatidyl-1D-myo-inositol 4,5-bisphosphate (1-18:1, 2-18:1) + H2O → 2 H+ + 1-phosphatidyl-1D-myo-inositol 4-phosphate (1-18:1, 2-18:1) + phosphate | cell envelope | 3.1.3.-, 3.1.3.36 | INP51 or INP52 or INP53 | 22345606
r_3151: PI 4-P phosphatase (1-18:1, 2-18:1), cell envelope | 1-phosphatidyl-1D-myo-inositol 4-phosphate (1-18:1, 2-18:1) + H2O → 2 H+ + 1-phosphatidyl-1D-myo-inositol (1-18:1, 2-18:1) + phosphate | cell envelope | 3.1.3.-, 3.1.3.36 | INP52 or INP53 | 22345606

Genes: VIP1, DDP1, INM2, INM1, INO1, PIS1, MSS4, FAB1, INP52, INP53, YMR1, INP51, INP54